A KEGG organism pathway
Organism: Eshraghiella crossota (Prokaryotes > Bacteria > Clostridia > Eshraghiella) (part 1 of 2)
Projected from a reference pathway through KEGG orthologs, so not all of it need apply to this organism.

[Reaction sequence 1]
Step 1: Pyruvate <=> (S)-2-Acetolactate. (S)-2-Acetolactate + CO2 <=> 2 Pyruvate (R00226, EC 2.2.1.6). Catalysed by acetolactate synthase I/II/III large subunit: ilvB (NQ527_00880), ilvB (NQ527_05535); acetolactate synthase I/III small subunit: ilvN (NQ527_00885), ilvN (NQ527_08605).
Step 2: (S)-2-Acetolactate <=> 3-Hydroxy-3-methyl-2-oxobutanoic acid (R05071, EC 1.1.1.86). Catalysed by ketol-acid reductoisomerase: ilvC (NQ527_08600).
Step 3: 3-Hydroxy-3-methyl-2-oxobutanoic acid <=> (R)-2,3-Dihydroxy-3-methylbutanoate. (R)-2,3-Dihydroxy-3-methylbutanoate + NADP+ <=> 3-Hydroxy-3-methyl-2-oxobutanoic acid + NADPH + H+ (R04440, EC 1.1.1.86). Catalysed by ketol-acid reductoisomerase: ilvC.
* Alternative to steps 2-3: (S)-2-Acetolactate => (R)-2,3-Dihydroxy-3-methylbutanoate. (R)-2,3-Dihydroxy-3-methylbutanoate + NADP+ <=> (S)-2-Acetolactate + NADPH + H+ (R04439, EC 1.1.1.86). Catalysed by ketol-acid reductoisomerase: ilvC.
Step 4: (R)-2,3-Dihydroxy-3-methylbutanoate <=> 3-Methyl-2-oxobutanoic acid. (R)-2,3-Dihydroxy-3-methylbutanoate <=> 3-Methyl-2-oxobutanoic acid + H2O (R04441, EC 4.2.1.9). Catalysed by dihydroxy-acid dehydratase: ilvD (NQ527_05530).
Step 5: 3-Methyl-2-oxobutanoic acid <=> L-Valine. L-Valine + 2-Oxoglutarate <=> 3-Methyl-2-oxobutanoic acid + L-Glutamate (R01214, EC 2.6.1.42). Catalysed by branched-chain amino acid aminotransferase: NQ527_04115, NQ527_08695.
Step 6: New starting compound: 2-Oxobutanoate <=> (S)-2-Aceto-2-hydroxybutanoate. Pyruvate + 2-Oxobutanoate <=> (S)-2-Aceto-2-hydroxybutanoate + CO2 (R08648, EC 2.2.1.6). Catalysed by acetolactate synthase I/II/III large subunit: ilvB; acetolactate synthase I/III small subunit: ilvN.
Step 7: (S)-2-Aceto-2-hydroxybutanoate <=> (R)-3-Hydroxy-3-methyl-2-oxopentanoate (R05069, EC 1.1.1.86). Catalysed by ketol-acid reductoisomerase: ilvC.
Step 8: (R)-3-Hydroxy-3-methyl-2-oxopentanoate <=> (R)-2,3-Dihydroxy-3-methylpentanoate. (R)-2,3-Dihydroxy-3-methylpentanoate + NADP+ <=> (R)-3-Hydroxy-3-methyl-2-oxopentanoate + NADPH + H+ (R05068, EC 1.1.1.86). Catalysed by ketol-acid reductoisomerase: ilvC.
Step 9: (R)-2,3-Dihydroxy-3-methylpentanoate <=> (S)-3-Methyl-2-oxopentanoic acid. (R)-2,3-Dihydroxy-3-methylpentanoate <=> (S)-3-Methyl-2-oxopentanoic acid + H2O (R05070, EC 4.2.1.9). Catalysed by dihydroxy-acid dehydratase: ilvD.
Step 10: (S)-3-Methyl-2-oxopentanoic acid <=> L-Isoleucine. L-Isoleucine + 2-Oxoglutarate <=> (S)-3-Methyl-2-oxopentanoic acid + L-Glutamate (R02199, EC 2.6.1.42). Catalysed by branched-chain amino acid aminotransferase: NQ527_04115, NQ527_08695.

[Reaction sequence 2]
Step 1: L-Aspartate <=> 4-Phospho-L-aspartate. ATP + L-Aspartate <=> ADP + 4-Phospho-L-aspartate (R00480, EC 2.7.2.4). Catalysed by aspartate kinase: NQ527_10355.
Step 2: 4-Phospho-L-aspartate <=> L-Aspartate 4-semialdehyde. L-Aspartate 4-semialdehyde + Orthophosphate + NADP+ <=> 4-Phospho-L-aspartate + NADPH + H+ (R02291, EC 1.2.1.11). Catalysed by aspartate-semialdehyde dehydrogenase: asd (NQ527_09150).
Step 3: L-Aspartate 4-semialdehyde <=> (2S,4S)-4-Hydroxy-2,3,4,5-tetrahydrodipicolinate. L-Aspartate 4-semialdehyde + Pyruvate <=> (2S,4S)-4-Hydroxy-2,3,4,5-tetrahydrodipicolinate + H2O (R10147, EC 4.3.3.7). Catalysed by 4-hydroxy-tetrahydrodipicolinate synthase: dapA (NQ527_04925).
Step 4: (2S,4S)-4-Hydroxy-2,3,4,5-tetrahydrodipicolinate <=> 2,3,4,5-Tetrahydrodipicolinate. 2,3,4,5-Tetrahydrodipicolinate + NAD+ + H2O <=> (2S,4S)-4-Hydroxy-2,3,4,5-tetrahydrodipicolinate + NADH + H+ (R04198, EC 1.17.1.8). Catalysed by 4-hydroxy-tetrahydrodipicolinate reductase: dapB (NQ527_04930). Alternatively: 2,3,4,5-Tetrahydrodipicolinate + NADP+ + H2O <=> (2S,4S)-4-Hydroxy-2,3,4,5-tetrahydrodipicolinate + NADPH + H+ (R04199, EC 1.17.1.8). Catalysed by 4-hydroxy-tetrahydrodipicolinate reductase: dapB.
Step 5: 2,3,4,5-Tetrahydrodipicolinate <=> LL-2,6-Diaminoheptanedioate. LL-2,6-Diaminoheptanedioate + 2-Oxoglutarate <=> 2,3,4,5-Tetrahydrodipicolinate + L-Glutamate + H2O (R07613, EC 2.6.1.83). Catalysed by LL-diaminopimelate aminotransferase: NQ527_09870.
Step 6: LL-2,6-Diaminoheptanedioate <=> meso-2,6-Diaminoheptanedioate (R02735, EC 5.1.1.7). Catalysed by diaminopimelate epimerase: dapF (NQ527_09875).
Step 7: meso-2,6-Diaminoheptanedioate <=> L-Lysine. meso-2,6-Diaminoheptanedioate <=> L-Lysine + CO2 (R00451, EC 4.1.1.20). Catalysed by diaminopimelate decarboxylase: NQ527_07520.

[Reaction sequence 3]
Step 1: Chorismate <=> Anthranilate. Chorismate + Ammonia <=> Anthranilate + Pyruvate + H2O (R00985, EC 4.1.3.27). Catalysed by anthranilate synthase component I: trpE (NQ527_10115); anthranilate synthase component II: NQ527_10110. Alternatively: Chorismate + L-Glutamine <=> Anthranilate + Pyruvate + L-Glutamate (R00986, EC 4.1.3.27). Catalysed by anthranilate synthase component I: trpE; anthranilate synthase component II: NQ527_10110.
Step 2: Anthranilate <=> N-(5-Phospho-D-ribosyl)anthranilate. N-(5-Phospho-D-ribosyl)anthranilate + Diphosphate <=> Anthranilate + 5-Phospho-alpha-D-ribose 1-diphosphate (R01073, EC 2.4.2.18). Catalysed by anthranilate phosphoribosyltransferase: trpD (NQ527_10105).
Step 3: N-(5-Phospho-D-ribosyl)anthranilate <=> 1-(2-Carboxyphenylamino)-1-deoxy-D-ribulose 5-phosphate (R03509, EC 5.3.1.24). Catalysed by phosphoribosylanthranilate isomerase: NQ527_10095.
Step 4: 1-(2-Carboxyphenylamino)-1-deoxy-D-ribulose 5-phosphate <=> Indoleglycerol phosphate. 1-(2-Carboxyphenylamino)-1-deoxy-D-ribulose 5-phosphate <=> Indoleglycerol phosphate + CO2 + H2O (R03508, EC 4.1.1.48). Catalysed by indole-3-glycerol phosphate synthase: trpC (NQ527_10100).
Step 5: Indoleglycerol phosphate <=> L-Tryptophan. L-Serine + Indoleglycerol phosphate <=> L-Tryptophan + D-Glyceraldehyde 3-phosphate + H2O (R02722, EC 4.2.1.20). Catalysed by tryptophan synthase alpha chain: trpA (NQ527_10085); tryptophan synthase beta chain: trpB (NQ527_10090).

[Reaction sequence 4]
Step 1: 3-Methyl-2-oxobutanoic acid + Acetyl-CoA <=> alpha-Isopropylmalate. alpha-Isopropylmalate + CoA <=> Acetyl-CoA + 3-Methyl-2-oxobutanoic acid + H2O (R01213, EC 2.3.3.13). Catalysed by 2-isopropylmalate synthase: NQ527_04085.
Step 2: alpha-Isopropylmalate <=> (2R,3S)-3-Isopropylmalate. alpha-Isopropylmalate <=> 2-Isopropylmaleate + H2O (R03968, EC 4.2.1.33). Catalysed by 3-isopropylmalate/(R)-2-methylmalate dehydratase large subunit: leuC (NQ527_08585); 3-isopropylmalate/(R)-2-methylmalate dehydratase small subunit: leuD (NQ527_08580). Then: (2R,3S)-3-Isopropylmalate <=> 2-Isopropylmaleate + H2O (R04001, EC 4.2.1.33). Catalysed by 3-isopropylmalate/(R)-2-methylmalate dehydratase large subunit: leuC; 3-isopropylmalate/(R)-2-methylmalate dehydratase small subunit: leuD.
Step 3: (2R,3S)-3-Isopropylmalate => 4-Methyl-2-oxopentanoate. (2R,3S)-3-Isopropylmalate + NAD+ <=> (2S)-2-Isopropyl-3-oxosuccinate + NADH + H+ (R04426, EC 1.1.1.85). Catalysed by 3-isopropylmalate dehydrogenase: leuB (NQ527_05525). Then: 4-Methyl-2-oxopentanoate + CO2 <=> (2S)-2-Isopropyl-3-oxosuccinate (R01652). Non-enzymatic.

[Reaction sequence 5]
Step 1: D-Glucose 1-phosphate <=> dTDP-glucose. dTTP + D-Glucose 1-phosphate <=> Diphosphate + dTDP-glucose (R02328, EC 2.7.7.24). Catalysed by glucose-1-phosphate thymidylyltransferase: rfbA (NQ527_03900).
Step 2: dTDP-glucose <=> dTDP-4-oxo-6-deoxy-D-glucose. dTDP-glucose <=> dTDP-4-oxo-6-deoxy-D-glucose + H2O (R06513, EC 4.2.1.46). Catalysed by dTDP-glucose 4,6-dehydratase: rfbB (NQ527_03895).
Step 3: dTDP-4-oxo-6-deoxy-D-glucose <=> dTDP-4-dehydro-beta-L-rhamnose (R06514, EC 5.1.3.13). Catalysed by dTDP-4-dehydrorhamnose 3,5-epimerase: rfbC (NQ527_03905), NQ527_11235.
Step 4: dTDP-4-dehydro-beta-L-rhamnose <=> dTDP-L-rhamnose. dTDP-L-rhamnose + NADP+ <=> dTDP-4-dehydro-beta-L-rhamnose + NADPH + H+ (R02777, EC 1.1.1.133). Catalysed by dTDP-4-dehydrorhamnose reductase: rfbD (NQ527_11800).

[Reaction sequence 6]
Step 1: L-Serine <=> O-Acetyl-L-serine. L-Serine + Acetyl-CoA <=> O-Acetyl-L-serine + CoA (R00586, EC 2.3.1.30). Catalysed by serine O-acetyltransferase: cysE (NQ527_09185).
Step 2: O-Acetyl-L-serine + Hydrogen sulfide <=> L-Cysteine. O-Acetyl-L-serine + Hydrogen sulfide <=> L-Cysteine + Acetate (R00897, EC 2.5.1.47). Catalysed by cysteine synthase: NQ527_03160, cysK (NQ527_10400).

[Reaction sequence 7 (genes listed for only part of it)]
Step 1: D-Glyceraldehyde 3-phosphate + Pyruvate <=> 1-Deoxy-D-xylulose 5-phosphate. Pyruvate + D-Glyceraldehyde 3-phosphate <=> 1-Deoxy-D-xylulose 5-phosphate + CO2 (R05636, EC 2.2.1.7). Catalysed by 1-deoxy-D-xylulose-5-phosphate synthase: NQ527_01265, dxs (NQ527_06480).
Step 2: 1-Deoxy-D-xylulose 5-phosphate <=> 2-C-Methyl-D-erythritol 4-phosphate. 2-C-Methyl-D-erythritol 4-phosphate + NADP+ <=> 1-Deoxy-D-xylulose 5-phosphate + NADPH + H+ (R05688, EC 1.1.1.267). Catalysed by 1-deoxy-D-xylulose-5-phosphate reductoisomerase: dxr (NQ527_07655).
Step 3: 2-C-Methyl-D-erythritol 4-phosphate <=> 4-(Cytidine 5'-diphospho)-2-C-methyl-D-erythritol. 2-C-Methyl-D-erythritol 4-phosphate + CTP <=> 4-(Cytidine 5'-diphospho)-2-C-methyl-D-erythritol + Diphosphate (R05633, EC 2.7.7.60). Catalysed by 2-C-methyl-D-erythritol 4-phosphate cytidylyltransferase: ispD (NQ527_10315).
Step 4: 4-(Cytidine 5'-diphospho)-2-C-methyl-D-erythritol <=> 2-Phospho-4-(cytidine 5'-diphospho)-2-C-methyl-D-erythritol. 4-(Cytidine 5'-diphospho)-2-C-methyl-D-erythritol + ATP <=> 2-Phospho-4-(cytidine 5'-diphospho)-2-C-methyl-D-erythritol + ADP (R05634, EC 2.7.1.148). Catalysed by 4-diphosphocytidyl-2-C-methyl-D-erythritol kinase: ispE (NQ527_00825).
Step 5: 2-Phospho-4-(cytidine 5'-diphospho)-2-C-methyl-D-erythritol <=> 2-C-Methyl-D-erythritol 2,4-cyclodiphosphate. 2-Phospho-4-(cytidine 5'-diphospho)-2-C-methyl-D-erythritol <=> 2-C-Methyl-D-erythritol 2,4-cyclodiphosphate + CMP (R05637, EC 4.6.1.12). Catalysed by 2-C-methyl-D-erythritol 2,4-cyclodiphosphate synthase: ispF (NQ527_09190).
Step 6: 2-C-Methyl-D-erythritol 2,4-cyclodiphosphate <=> 1-Hydroxy-2-methyl-2-butenyl 4-diphosphate. 2-C-Methyl-D-erythritol 2,4-cyclodiphosphate + 2 Reduced ferredoxin <=> 1-Hydroxy-2-methyl-2-butenyl 4-diphosphate + H2O + 2 Oxidized ferredoxin (R08689, EC 1.17.7.1). Catalysed by (E)-4-hydroxy-3-methylbut-2-enyl-diphosphate synthase: ispG (NQ527_07645). Alternatively: 1-Hydroxy-2-methyl-2-butenyl 4-diphosphate + H2O + Oxidized flavodoxin <=> 2-C-Methyl-D-erythritol 2,4-cyclodiphosphate + Reduced flavodoxin (R10859, EC 1.17.7.3). Catalysed by (E)-4-hydroxy-3-methylbut-2-enyl-diphosphate synthase: ispG.
Step 7: 1-Hydroxy-2-methyl-2-butenyl 4-diphosphate <=> Isopentenyl diphosphate. 1-Hydroxy-2-methyl-2-butenyl 4-diphosphate + 2 Reduced ferredoxin + 2 H+ <=> Isopentenyl diphosphate + 2 Oxidized ferredoxin + H2O (R05884, EC 1.17.7.4). Catalysed by 4-hydroxy-3-methylbut-2-en-1-yl diphosphate reductase: ispH (NQ527_07110).
Step 8: Isopentenyl diphosphate <=> Dimethylallyl diphosphate. Reaction R01123. No gene is listed for this step.

[Reaction sequence 8 (genes listed for only part of it)]
Step 1: 5-Phospho-alpha-D-ribose 1-diphosphate <=> 1-(5-Phospho-D-ribosyl)-ATP. 1-(5-Phospho-D-ribosyl)-ATP + Diphosphate <=> ATP + 5-Phospho-alpha-D-ribose 1-diphosphate (R01071, EC 2.4.2.17). Catalysed by ATP phosphoribosyltransferase: hisG (NQ527_07400).
Step 2: 1-(5-Phospho-D-ribosyl)-ATP <=> Phosphoribosyl-AMP. Reaction R04035. No gene is listed for this step.
Step 3: Phosphoribosyl-AMP <=> 5-(5-Phospho-D-ribosylaminoformimino)-1-(5-phosphoribosyl)-imidazole-4-carboxamide. Phosphoribosyl-AMP + H2O <=> 5-(5-Phospho-D-ribosylaminoformimino)-1-(5-phosphoribosyl)-imidazole-4-carboxamide (R04037, EC 3.5.4.19). Catalysed by phosphoribosyl-AMP cyclohydrolase: hisI (NQ527_07380).
Step 4: 5-(5-Phospho-D-ribosylaminoformimino)-1-(5-phosphoribosyl)-imidazole-4-carboxamide <=> N-(5'-Phospho-D-1'-ribulosylformimino)-5-amino-1-(5''-phospho-D-ribosyl)-4-imidazolecarboxamide. Reaction R04640. No gene is listed for this step.
Step 5: N-(5'-Phospho-D-1'-ribulosylformimino)-5-amino-1-(5''-phospho-D-ribosyl)-4-imidazolecarboxamide <=> D-erythro-1-(Imidazol-4-yl)glycerol 3-phosphate. N-(5'-Phospho-D-1'-ribulosylformimino)-5-amino-1-(5''-phospho-D-ribosyl)-4-imidazolecarboxamide + L-Glutamine <=> D-erythro-1-(Imidazol-4-yl)glycerol 3-phosphate + 1-(5'-Phosphoribosyl)-5-amino-4-imidazolecarboxamide + L-Glutamate (R04558, EC 4.3.2.10). Catalysed by imidazole glycerol-phosphate synthase subunit HisF: hisF (NQ527_06735); imidazole glycerol-phosphate synthase subunit HisH: hisH (NQ527_06740).
Step 6: D-erythro-1-(Imidazol-4-yl)glycerol 3-phosphate <=> 3-(Imidazol-4-yl)-2-oxopropyl phosphate. D-erythro-1-(Imidazol-4-yl)glycerol 3-phosphate <=> 3-(Imidazol-4-yl)-2-oxopropyl phosphate + H2O (R03457, EC 4.2.1.19). Catalysed by imidazoleglycerol-phosphate dehydratase: hisB (NQ527_07390).
Step 7: 3-(Imidazol-4-yl)-2-oxopropyl phosphate <=> L-Histidinol phosphate. L-Histidinol phosphate + 2-Oxoglutarate <=> 3-(Imidazol-4-yl)-2-oxopropyl phosphate + L-Glutamate (R03243, EC 2.6.1.9). Catalysed by histidinol-phosphate aminotransferase: hisC (NQ527_03245).
Step 8: L-Histidinol phosphate <=> L-Histidinol. Reaction R03013. No gene is listed for this step.
Step 9: L-Histidinol <=> L-Histidinal. L-Histidinol + NAD+ <=> L-Histidinal + NADH + H+ (R03012, EC 1.1.1.23). Catalysed by histidinol dehydrogenase: hisD (NQ527_07395).
Step 10: L-Histidinal <=> L-Histidine. L-Histidinal + H2O + NAD+ <=> L-Histidine + NADH + H+ (R01163, EC 1.1.1.23). Catalysed by histidinol dehydrogenase: hisD.

[Reaction sequence 9 (genes listed for only part of it)]
Step 1: GTP <=> 2,5-Diamino-6-(5-phospho-D-ribosylamino)pyrimidin-4(3H)-one. GTP + 4 H2O <=> Formate + 2,5-Diamino-6-(5-phospho-D-ribosylamino)pyrimidin-4(3H)-one + 2 Orthophosphate (R00425, EC 3.5.4.25). Catalysed by 3,4-dihydroxy 2-butanone 4-phosphate synthase / GTP cyclohydrolase II: NQ527_10540.
Step 2: 2,5-Diamino-6-(5-phospho-D-ribosylamino)pyrimidin-4(3H)-one <=> 5-Amino-6-(5'-phosphoribosylamino)uracil. 2,5-Diamino-6-(5-phospho-D-ribosylamino)pyrimidin-4(3H)-one + H2O <=> 5-Amino-6-(5'-phosphoribosylamino)uracil + Ammonia (R03459, EC 3.5.4.26). Catalysed by diaminohydroxyphosphoribosylaminopyrimidine deaminase / 5-amino-6-(5-phosphoribosylamino)uracil reductase: ribD (NQ527_10530).
Step 3: 5-Amino-6-(5'-phosphoribosylamino)uracil <=> 5-Amino-6-(5'-phospho-D-ribitylamino)uracil. 5-Amino-6-(5'-phospho-D-ribitylamino)uracil + NADP+ <=> 5-Amino-6-(5'-phosphoribosylamino)uracil + NADPH + H+ (R03458, EC 1.1.1.193). Catalysed by diaminohydroxyphosphoribosylaminopyrimidine deaminase / 5-amino-6-(5-phosphoribosylamino)uracil reductase: ribD.
Step 4: 5-Amino-6-(5'-phospho-D-ribitylamino)uracil <=> 5-Amino-6-(1-D-ribitylamino)uracil. Reaction R07280. No gene is listed for this step.
Step 5: New starting compound: D-Ribulose 5-phosphate <=> L-3,4-Dihydroxybutan-2-one 4-phosphate. D-Ribulose 5-phosphate <=> L-3,4-Dihydroxybutan-2-one 4-phosphate + Formate (R07281, EC 4.1.99.12). Catalysed by 3,4-dihydroxy 2-butanone 4-phosphate synthase / GTP cyclohydrolase II: NQ527_10540.
Step 6: 5-Amino-6-(1-D-ribitylamino)uracil + L-3,4-Dihydroxybutan-2-one 4-phosphate <=> 6,7-Dimethyl-8-(D-ribityl)lumazine. 5-Amino-6-(1-D-ribitylamino)uracil + L-3,4-Dihydroxybutan-2-one 4-phosphate <=> 6,7-Dimethyl-8-(D-ribityl)lumazine + 2 H2O + Orthophosphate (R04457, EC 2.5.1.78). Catalysed by 6,7-dimethyl-8-ribityllumazine synthase: ribE (NQ527_10545).
Step 7: 6,7-Dimethyl-8-(D-ribityl)lumazine <=> Riboflavin. 2 6,7-Dimethyl-8-(D-ribityl)lumazine <=> Riboflavin + 5-Amino-6-(1-D-ribitylamino)uracil (R00066, EC 2.5.1.9). Catalysed by riboflavin synthase: NQ527_10535.
Step 8: Riboflavin <=> FMN. Reaction R00549. No gene is listed for this step.
Step 9: FMN <=> FAD. Reaction R00161. No gene is listed for this step.

[Reaction sequence 10 (genes listed for only part of it)]
Step 1: L-Aspartate <=> 4-Phospho-L-aspartate. Reaction R00480 (NQ527_10355), as in step 1 of reaction sequence 2.
Step 2: 4-Phospho-L-aspartate <=> L-Aspartate 4-semialdehyde. Reaction R02291 (asd), as in step 2 of reaction sequence 2.
Step 3: L-Aspartate 4-semialdehyde <=> L-Homoserine. L-Homoserine + NAD+ <=> L-Aspartate 4-semialdehyde + NADH + H+ (R01773, EC 1.1.1.3). Catalysed by homoserine dehydrogenase: NQ527_10365. Alternatively: L-Homoserine + NADP+ <=> L-Aspartate 4-semialdehyde + NADPH + H+ (R01775, EC 1.1.1.3). Catalysed by homoserine dehydrogenase: NQ527_10365.
Step 4: L-Homoserine <=> O-Phospho-L-homoserine. Reaction R01771. No gene is listed for this step.
Step 5: O-Phospho-L-homoserine <=> L-Threonine. O-Phospho-L-homoserine + H2O <=> L-Threonine + Orthophosphate (R01466, EC 4.2.3.1). Catalysed by threonine synthase: thrC (NQ527_08560).

[Reaction sequence 11 (genes listed for only part of it)]
Step 1: Ammonia <=> L-Glutamine. ATP + L-Glutamate + Ammonia <=> ADP + Orthophosphate + L-Glutamine (R00253, EC 6.3.1.2). Catalysed by glutamine synthetase: NQ527_02050, glnA (NQ527_09885).
Step 2: L-Glutamine <=> Carbamoyl phosphate. 2 ATP + L-Glutamine + HCO3- + H2O <=> 2 ADP + Orthophosphate + L-Glutamate + Carbamoyl phosphate (R00575, EC 6.3.5.5). Catalysed by carbamoyl-phosphate synthase large subunit: carB (NQ527_09285); carbamoyl-phosphate synthase small subunit: NQ527_09290.
Step 3: Carbamoyl phosphate <=> L-Citrulline. Carbamoyl phosphate + L-Ornithine <=> Orthophosphate + L-Citrulline (R01398, EC 2.1.3.3). Catalysed by ornithine carbamoyltransferase: argF (NQ527_02725).
Step 4: L-Citrulline <=> N-(L-Arginino)succinate. ATP + L-Citrulline + L-Aspartate <=> AMP + Diphosphate + N-(L-Arginino)succinate (R01954, EC 6.3.4.5). Catalysed by argininosuccinate synthase: NQ527_05615.
Step 5: N-(L-Arginino)succinate <=> L-Arginine. N-(L-Arginino)succinate <=> Fumarate + L-Arginine (R01086, EC 4.3.2.1). Catalysed by argininosuccinate lyase: argH (NQ527_05590).
Step 6: L-Arginine <=> CO2 + Ammonia. Reaction R13308. No gene is listed for this step.

[Reaction sequence 12 (genes listed for only part of it)]
Step 1: Phosphoenolpyruvate + D-Erythrose 4-phosphate <=> 2-Dehydro-3-deoxy-D-arabino-heptonate 7-phosphate. Phosphoenolpyruvate + D-Erythrose 4-phosphate + H2O <=> 2-Dehydro-3-deoxy-D-arabino-heptonate 7-phosphate + Orthophosphate (R01826, EC 2.5.1.54). Catalysed by 3-deoxy-7-phosphoheptulonate synthase: NQ527_00535, NQ527_07175.
Step 2: 2-Dehydro-3-deoxy-D-arabino-heptonate 7-phosphate <=> 3-Dehydroquinate. 2-Dehydro-3-deoxy-D-arabino-heptonate 7-phosphate <=> 3-Dehydroquinate + Orthophosphate (R03083, EC 4.2.3.4). Catalysed by 3-dehydroquinate synthase: aroB (NQ527_06425).
Step 3: 3-Dehydroquinate <=> 3-Dehydroshikimate. 3-Dehydroquinate <=> 3-Dehydroshikimate + H2O (R03084, EC 4.2.1.10). Catalysed by 3-dehydroquinate dehydratase II: aroQ (NQ527_05925).
Step 4: 3-Dehydroshikimate <=> Shikimate. Reaction R02413. No gene is listed for this step.
Step 5: Shikimate <=> Shikimate 3-phosphate. Reaction R02412. No gene is listed for this step.
Step 6: Shikimate 3-phosphate <=> 5-O-(1-Carboxyvinyl)-3-phosphoshikimate. Reaction R03460. No gene is listed for this step.
Step 7: 5-O-(1-Carboxyvinyl)-3-phosphoshikimate <=> Chorismate. 5-O-(1-Carboxyvinyl)-3-phosphoshikimate <=> Chorismate + Orthophosphate (R01714, EC 4.2.3.5). Catalysed by chorismate synthase: aroC (NQ527_05380).

[Reaction sequence 13 (genes listed for only part of it)]
Step 1: L-Valine <=> 3-Methyl-2-oxobutanoic acid. Reaction R01214 (NQ527_04115, NQ527_08695), as in step 5 of reaction sequence 1.
Step 2: 3-Methyl-2-oxobutanoic acid <=> 2-Dehydropantoate. 5,10-Methylenetetrahydrofolate + 3-Methyl-2-oxobutanoic acid + H2O <=> Tetrahydrofolate + 2-Dehydropantoate (R01226, EC 2.1.2.11). Catalysed by 3-methyl-2-oxobutanoate hydroxymethyltransferase: panB (NQ527_01370).
Step 3: 2-Dehydropantoate <=> (R)-Pantoate. (R)-Pantoate + NADP+ <=> 2-Dehydropantoate + NADPH + H+ (R02472, EC 1.1.1.169). Catalysed by 2-dehydropantoate 2-reductase: NQ527_07585.
Step 4: New starting compound: L-Aspartate <=> beta-Alanine. Reaction R00489. No gene is listed for this step.
Step 5: (R)-Pantoate + beta-Alanine <=> Pantothenate. ATP + (R)-Pantoate + beta-Alanine <=> AMP + Diphosphate + Pantothenate (R02473, EC 6.3.2.1). Catalysed by pantoate--beta-alanine ligase: panC (NQ527_01375).

[Reaction sequence 14]
Step 1: Dimethylallyl diphosphate + Isopentenyl diphosphate <=> Geranyl diphosphate. Dimethylallyl diphosphate + Isopentenyl diphosphate <=> Diphosphate + Geranyl diphosphate (R01658, EC 2.5.1.1). Catalysed by geranylgeranyl diphosphate synthase, type II: NQ527_06485.
Step 2: Geranyl diphosphate + Isopentenyl diphosphate <=> trans,trans-Farnesyl diphosphate. Geranyl diphosphate + Isopentenyl diphosphate <=> Diphosphate + trans,trans-Farnesyl diphosphate (R02003, EC 2.5.1.10). Catalysed by geranylgeranyl diphosphate synthase, type II: NQ527_06485.
Step 3: trans,trans-Farnesyl diphosphate + Isopentenyl diphosphate <=> Geranylgeranyl diphosphate. trans,trans-Farnesyl diphosphate + Isopentenyl diphosphate <=> Diphosphate + Geranylgeranyl diphosphate (R02061, EC 2.5.1.29). Catalysed by geranylgeranyl diphosphate synthase, type II: NQ527_06485.

[Reaction sequence 15 (genes listed for only part of it)]
Step 1: D-Glucose 1-phosphate <=> ADP-glucose. ATP + D-Glucose 1-phosphate <=> Diphosphate + ADP-glucose (R00948, EC 2.7.7.27). Catalysed by glucose-1-phosphate adenylyltransferase: glgD (NQ527_11510), NQ527_11515.
Step 2: ADP-glucose <=> Amylose. ADP-glucose + Amylose <=> ADP + Amylose (R02421, EC 2.4.1.21). Catalysed by starch synthase: glgA (NQ527_07270).
Step 3: Amylose <=> Starch (R02110, EC 2.4.1.18). Catalysed by 1,4-alpha-glucan branching enzyme: glgB (NQ527_00160), glgB (NQ527_01355).
Step 4: Starch <=> Maltodextrin. Reaction R11261. No gene is listed for this step.
Step 5: Maltodextrin <=> 1-alpha-D-[(1->4)-alpha-D-Glucosyl](n-1)-alpha-D-glucopyranoside. Reaction R01824. No gene is listed for this step.

Name of this pathway: Biosynthesis of secondary metabolites - Eshraghiella crossota
KEGG pathway bcro01110
Class: Pathway map
